# Nucleotide metabolism - Vulcanisaeta souniana
KEGG pathway vso01232
Organism: Vulcanisaeta souniana (Prokaryotes > Archaea > Thermoproteota > Vulcanisaeta)
Projected from a reference pathway through KEGG orthologs, so not all of it need apply to this organism.
Only part of this genome's gene assignments is listed here.
Class: Pathway map

[Pyrimidine ribonucleotide biosynthesis, UMP => UDP/UTP,CDP/CTP (module M00052, complete in this genome)]
(1) UMP <=> UDP. ATP + UMP <=> ADP + UDP (R00158, EC 2.7.4.22). Catalysed by uridylate kinase: Vsou_20570.
(2) UDP <=> UTP. ATP + UDP <=> ADP + UTP (R00156, EC 2.7.4.6). Catalysed by nucleoside-diphosphate kinase: Vsou_26110.
(3) UTP => CTP. ATP + UTP + Ammonia <=> ADP + Orthophosphate + CTP (R00571, EC 6.3.4.2). Catalysed by CTP synthase: pyrG (Vsou_20870). Alternatively: ATP + UTP + L-Glutamine + H2O <=> ADP + Orthophosphate + CTP + L-Glutamate (R00573, EC 6.3.4.2). Catalysed by CTP synthase: pyrG.
(4) CTP <=> CDP. ATP + CDP <=> ADP + CTP (R00570, EC 2.7.4.6). Catalysed by nucleoside-diphosphate kinase: Vsou_26110.

[Adenine ribonucleotide biosynthesis, IMP => ADP,ATP (module M00049, complete in this genome)]
(1) IMP => N6-(1,2-Dicarboxyethyl)-AMP. GTP + IMP + L-Aspartate <=> GDP + Orthophosphate + N6-(1,2-Dicarboxyethyl)-AMP (R01135, EC 6.3.4.4). Catalysed by adenylosuccinate synthase: Vsou_25320.
(2) N6-(1,2-Dicarboxyethyl)-AMP => AMP. N6-(1,2-Dicarboxyethyl)-AMP <=> Fumarate + AMP (R01083, EC 4.3.2.2). Catalysed by adenylosuccinate lyase: Vsou_25310.
(3) AMP <=> ADP. ATP + AMP <=> 2 ADP (R00127, EC 2.7.4.3). Catalysed by adenylate kinase: Vsou_21110.
(4) ADP <=> ATP. ATP + NDP <=> ADP + Nucleoside triphosphate (R00331, EC 2.7.4.6). Catalysed by nucleoside-diphosphate kinase: Vsou_26110.

[Deoxyribonucleotide biosynthesis, ADP/GDP/CDP/UDP => dATP/dGTP/dCTP/dUTP (module M00053, partly present)]
(1) ADP => dADP. dADP + Thioredoxin disulfide + H2O <=> Thioredoxin + ADP (R02017, EC 1.17.4.1). Catalysed by ribonucleoside-diphosphate reductase alpha chain: Vsou_22260.
(2) dADP <=> dATP. ATP + dADP <=> ADP + dATP (R01137, EC 2.7.4.6). Catalysed by nucleoside-diphosphate kinase: Vsou_26110.
(3) New starting compound: GDP => dGDP. dGDP + Thioredoxin disulfide + H2O <=> GDP + Thioredoxin (R02019, EC 1.17.4.1). Catalysed by ribonucleoside-diphosphate reductase alpha chain: Vsou_22260.
(4) dGDP <=> dGTP. ATP + dGDP <=> ADP + dGTP (R01857, EC 2.7.4.6). Catalysed by nucleoside-diphosphate kinase: Vsou_26110.
(5) New starting compound: CDP => dCDP. dCDP + Thioredoxin disulfide + H2O <=> Thioredoxin + CDP (R02024, EC 1.17.4.1). Catalysed by ribonucleoside-diphosphate reductase alpha chain: Vsou_22260.
(6) dCDP <=> dCTP. ATP + dCDP <=> ADP + dCTP (R02326, EC 2.7.4.6). Catalysed by nucleoside-diphosphate kinase: Vsou_26110.
(7) New starting compound: UDP <=> dUDP. dUDP + Thioredoxin disulfide + H2O <=> Thioredoxin + UDP (R02018, EC 1.17.4.1). Catalysed by ribonucleoside-diphosphate reductase alpha chain: Vsou_22260.
(8) dUDP <=> dUTP. ATP + dUDP <=> ADP + dUTP (R02331, EC 2.7.4.6). Catalysed by nucleoside-diphosphate kinase: Vsou_26110.

[Pyrimidine deoxyribonucleotide biosynthesis, UDP => dTTP (module M00938, partly present)]
(1) UDP <=> dUDP. Reaction R02018 (Vsou_22260), as in step 7 of module M00053.
(2) dUDP <=> dUTP. Reaction R02331 (Vsou_26110), as in step 8 of module M00053.
(3) dUTP => dUMP. Reaction R02100.
(4) dUMP => dTMP. 5,10-Methylenetetrahydrofolate + dUMP + NADPH + H+ <=> Tetrahydrofolate + dTMP + NADP+ (R06613, EC 2.1.1.148). Catalysed by thymidylate synthase (FAD): Vsou_07320.
(5) dTMP => dTDP. ATP + dTMP <=> ADP + dTDP (R02094, EC 2.7.4.9). Catalysed by dTMP kinase: Vsou_20130.
(6) dTDP <=> dTTP. ATP + dTDP <=> ADP + dTTP (R02093, EC 2.7.4.6). Catalysed by nucleoside-diphosphate kinase: Vsou_26110.

[Guanine ribonucleotide biosynthesis, IMP => GDP,GTP (module M00050, partly present)]
(1) IMP => Xanthosine 5'-phosphate. Reaction R01130.
(2) Xanthosine 5'-phosphate => GMP. ATP + Xanthosine 5'-phosphate + Ammonia <=> AMP + Diphosphate + GMP (R01230, EC 6.3.5.2). Catalysed by GMP synthase (glutamine-hydrolysing): Vsou_14660, Vsou_14670. Alternatively: ATP + Xanthosine 5'-phosphate + L-Glutamine + H2O <=> AMP + Diphosphate + GMP + L-Glutamate (R01231, EC 6.3.5.2). Catalysed by GMP synthase (glutamine-hydrolysing): Vsou_14660, Vsou_14670.
(3) GMP <=> GDP. Reaction R00332.
(4) GDP <=> GTP. ATP + GDP <=> ADP + GTP (R00330, EC 2.7.4.6). Catalysed by nucleoside-diphosphate kinase: Vsou_26110.

[Further reactions]
- IMP => Inosine. IMP + H2O <=> Inosine + Orthophosphate (R01126, EC 3.1.3.5). Catalysed by 5'/3'-nucleotidase: Vsou_23770.
- AMP => Adenosine. AMP + H2O <=> Adenosine + Orthophosphate (R00183, EC 3.1.3.5). Catalysed by 5'/3'-nucleotidase: Vsou_23770.
- GMP => Guanosine. GMP + H2O <=> Guanosine + Orthophosphate (R01227, EC 3.1.3.5). Catalysed by 5'/3'-nucleotidase: Vsou_23770.
- dGMP => Deoxyguanosine. dGMP + H2O <=> Deoxyguanosine + Orthophosphate (R01968, EC 3.1.3.5). Catalysed by 5'/3'-nucleotidase: Vsou_23770.
- Uracil => UMP. UMP + Diphosphate <=> Uracil + 5-Phospho-alpha-D-ribose 1-diphosphate (R00966, EC 2.4.2.9). Catalysed by uracil phosphoribosyltransferase: Vsou_13030.
- UMP => Uridine. UMP + H2O <=> Uridine + Orthophosphate (R00963, EC 3.1.3.5). Catalysed by 5'/3'-nucleotidase: Vsou_23770.
- Uridine <=> Uracil. Uridine + Orthophosphate <=> Uracil + alpha-D-Ribose 1-phosphate (R01876, EC 2.4.2.3). Catalysed by uridine phosphorylase: Vsou_01930.
- CMP => Cytidine. CMP + H2O <=> Cytidine + Orthophosphate (R00511, EC 3.1.3.5). Catalysed by 5'/3'-nucleotidase: Vsou_23770.
- CMP <=> CDP. ATP + CMP <=> ADP + CDP (R00512, EC 2.7.4.25). Catalysed by CMP/dCMP kinase: Vsou_13840.
- dUMP => dUDP. ATP + dUMP <=> ADP + dUDP (R02098, EC 2.7.4.9). Catalysed by dTMP kinase: Vsou_20130.
- dUMP => Deoxyuridine. dUMP + H2O <=> Deoxyuridine + Orthophosphate (R02102, EC 3.1.3.5). Catalysed by 5'/3'-nucleotidase: Vsou_23770.
- dCMP => Deoxycytidine. dCMP + H2O <=> Deoxycytidine + Orthophosphate (R01664, EC 3.1.3.5). Catalysed by 5'/3'-nucleotidase: Vsou_23770.
- dCMP <=> dCDP. ATP + dCMP <=> ADP + dCDP (R01665, EC 2.7.4.25). Catalysed by CMP/dCMP kinase: Vsou_13840.
- dCTP => dUTP. dCTP + H2O <=> dUTP + Ammonia (R02325, EC 3.5.4.13). Catalysed by dCTP deaminase: Vsou_02720.
- dTMP => Thymidine. dTMP + H2O <=> Thymidine + Orthophosphate (R01569, EC 3.1.3.5). Catalysed by 5'/3'-nucleotidase: Vsou_23770.
- Xanthosine 5'-phosphate => Xanthosine. Xanthosine 5'-phosphate + H2O <=> Xanthosine + Orthophosphate (R02719, EC 3.1.3.5). Catalysed by 5'/3'-nucleotidase: Vsou_23770.
- XTP => Xanthosine 5'-phosphate. XTP + H2O <=> Xanthosine 5'-phosphate + Diphosphate (R02720, EC 3.6.1.66). Catalysed by XTP/dITP diphosphohydrolase: Vsou_11240.
- dIDP <=> dITP. ATP + dIDP <=> ADP + dITP (R03530, EC 2.7.4.6). Catalysed by nucleoside-diphosphate kinase: Vsou_26110.
- dITP => 2'-Deoxyinosine 5'-phosphate. dITP + H2O <=> 2'-Deoxyinosine 5'-phosphate + Diphosphate (R03531, EC 3.6.1.66). Catalysed by XTP/dITP diphosphohydrolase: Vsou_11240.
- 2'-Deoxyinosine 5'-phosphate => Deoxyinosine. 2'-Deoxyinosine 5'-phosphate + H2O <=> Deoxyinosine + Orthophosphate (R12958, EC 3.1.3.5). Catalysed by 5'/3'-nucleotidase: Vsou_23770.
- XTP => XDP. XTP + H2O <=> XDP + Orthophosphate (R12589, EC 3.6.1.73). Catalysed by inosine/xanthosine triphosphatase: Vsou_24910.
- ITP => IDP. ITP + H2O <=> IDP + Orthophosphate (R00719, EC 3.6.1.73). Catalysed by inosine/xanthosine triphosphatase: Vsou_24910.
- IDP <=> ITP. ATP + IDP <=> ADP + ITP (R00722, EC 2.7.4.6). Catalysed by nucleoside-diphosphate kinase: Vsou_26110.
- dAMP <=> dADP. ATP + dAMP <=> ADP + dADP (R01547, EC 2.7.4.3). Catalysed by adenylate kinase: Vsou_21110.
- dAMP => Deoxyadenosine. dAMP + H2O <=> Deoxyadenosine + Orthophosphate (R02088, EC 3.1.3.5). Catalysed by 5'/3'-nucleotidase: Vsou_23770.

[Modules complete in this genome]
- Adenine ribonucleotide biosynthesis, IMP => ADP,ATP (M00049)
- Pyrimidine ribonucleotide biosynthesis, UMP => UDP/UTP,CDP/CTP (M00052)
